Phenylpropanoid biosynthesis in Arthrobacter phenanthrenivorans (strain DSM 18606 / JCM 16027 / LMG 23796 / Sphe3)
Subsystem of Path2Models BMID000000141893, a genome-scale metabolic model of Arthrobacter phenanthrenivorans (strain DSM 18606 / JCM 16027 / LMG 23796 / Sphe3). It holds 5 reactions and 4 genes.
The model assigns no subsystems; reactions are grouped by the KEGG pathway of their KEGG reaction, so a group may be only a fragment of its pathway. Arrows are two-way because the pipeline did not curate directions.

reaction | equation | compartment | EC | gene rule | PMID
Donor:hydrogen-peroxide oxidoreductase | 4-hydroxycinnamyl alcohol <=> p-hydroxyphenyl lignin | intracellular | 1.11.1.21, 1.11.1.7 | Asphe3_34940 | -
Donor:hydrogen-peroxide oxidoreductase | coniferol <=> guaiacyl lignin | intracellular | 1.11.1.21, 1.11.1.7 | Asphe3_34940 | -
Donor:hydrogen-peroxide oxidoreductase | sinapyl alcohol <=> syringal lignin | intracellular | 1.11.1.21, 1.11.1.7 | Asphe3_34940 | -
beta-D-Glucosyl-2-coumarinate glucohydrolase | H2O + cis-beta-D-glucosyl-2-hydroxycinnamate <=> cis-2-coumarate + D-glucopyranose | intracellular | 3.2.1.21 | Asphe3_01470 or Asphe3_30200 or Asphe3_36900 | -
R04999 | H2O + coumarin <=> H(+) + cis-2-coumarate | intracellular | - | - | -